Nostoc-punctiforme (paromita98/RECONSTRUCTION-OF-GENOME-SCALE-METABOLIC-MODEL): photorespiration III
Organism: Nostoc punctiforme
11 reactions and 5 genes.

reaction | equation | compartment | EC | gene rule | PMID
2-Phosphoglycolate phosphohydrolase | H2O + 2-Phosphoglycolate => Phosphate + Glycolate | cytosol | 3.1.3.18 | - | -
Glycolate:NAD+ oxidoreductase | NAD + Glycolate => H+ + Glyoxalate + NADH | cytosol | 1.1.1.26 | NC_010628_1_7270414_7271361 | -
Glycine:2-oxoglutarate aminotransferase | 2-Oxoglutarate + Glycine <=> Glyoxalate + L-Glutamate | cytosol | 2.6.1.4 | - | -
L-Serine:glyoxylate aminotransferase | Glyoxalate + L-Serine <=> Glycine + Hydroxypyruvate | cytosol | 2.6.1.45 | NC_010628_1_5222683_5223780 | -
5,10-Methylenetetrahydrofolate:glycine hydroxymethyltransferase | H2O + Glycine + 5-10-Methylenetetrahydrofolate <=> L-Serine + Tetrahydrofolate | cytosol | 2.1.2.1 | NC_010628_1_6385449_6386729 | -
5,10-methylenetetrahydromethanopterin:glycine hydroxymethyltransferase | L-Serine + H4MPT => H2O + Glycine + 5,10-Methylenetetrahydromethanopterin | cytosol | 2.1.2.1 | NC_010628_1_6385449_6386729 | - Closed in the default model.
D-Glycerate:NAD+ 2-oxidoreductase | NAD + Glycerate <=> H+ + NADH + Hydroxypyruvate | cytosol | 1.1.1.26 | - | -
Glycolate oxidase | Glycolate + Ubiquinone-8 => Glyoxalate + Ubiquinol-8 | cytosol | 1.1.99.14 | NC_010628_1_7579943_7578600 and NC_010628_1_896831_898084 | -
Glycolate:(FAD) 2-oxidoreductase | H+ + FAD + Glycolate => Glyoxalate + FADH2 | cytosol | 1.1.99.14 | NC_010628_1_7579943_7578600 and NC_010628_1_896831_898084 | -
ATP:(R)-glycerate 3-phosphotransferase | ATP + Glycerate => H+ + 3-Phosphoglycerate + ADP | cytosol | 2.7.1.31 | - | -
ATP:(R)-glycerate 2-phosphotransferase | ATP + Glycerate => H+ + ADP + 2-Phospho-D-glycerate | cytosol | 2.7.1.165 | - | -